Biosynthesis of vancomycin group antibiotics in Streptococcus gallolyticus (strain ATCC 43143 / F-1867)
Subsystem of Path2Models BMID000000142072, a genome-scale metabolic model of Streptococcus gallolyticus (strain ATCC 43143 / F-1867). It holds 1 reaction and 1 gene.
The model assigns no subsystems; reactions are grouped by the KEGG pathway of their KEGG reaction, so a group may be only a fragment of its pathway. Arrows are two-way because the pipeline did not curate directions.

1. dTDPglucose 4,6-hydro-lyase, EC 4.2.1.46
   H2O + dTDP-4-dehydro-6-deoxy-alpha-D-glucose <=> dTDP-alpha-D-glucose  (intracellular)
   Genes: SGGB_0817